PWY3O-1743 in an organism or community that the file does not name
Subsystem of C_comes_ATCC27758 (cumbof/muODE), a genome-scale metabolic model of an organism or community that the file does not name. It holds 3 reactions and 2 genes.

- ATP + D-Mannose → H+ + ADP + D-mannose-6-phosphate in the cytosol. ATP:D-mannose 6-phosphotransferase (EC 2.7.1.1, 2.7.1.2), encoded by NZ_DS499516_1_218.
- D-mannose-6-phosphate ⇌ D-fructose-6-phosphate in the cytosol. D-mannose-6-phosphate aldose-ketose-isomerase (EC 5.3.1.8), encoded by NZ_DS499516_1_217.
- D-mannose-6-phosphate ⇌ 6-O-phosphonato-beta-D-fructofuranose in the cytosol. D-mannose-6-phosphate aldose-ketose-isomerase (EC 5.3.1.8), encoded by NZ_DS499516_1_217.

Genes: NZ_DS499516_1_217, NZ_DS499516_1_218